BiGGr 562_10888: Purine metabolism
Organism: Escherichia coli (genome 562.10888)
3 reactions and 2 genes.
The model file names no subsystems; reactions are grouped by the subsystem or pathway that their identifiers have in BiGG, VMH, KEGG or MetaCyc, so a group may be only a fragment of its pathway.

1. guanylate cyclase (GUAC), EC 4.6.1.1, 4.6.1.2
   GTP(4-) => 3',5'-cyclic GMP(1-) + diphosphate(3-)  (cytosol)

2. guanosine-5'-triphosphate,3'-diphosphate diphosphatase (GDTP), EC 3.6.1.11, 3.6.1.40
   guanosine 3'-diphosphate 5'-triphosphate(7-) + water => hydron + hydrogenphosphate + guanosine 3',5'-bis(diphosphate)(6-)  (cytosol)
   Genes: OOACHKCM_03764

3. guanine deaminase (GUAD_1), EC 3.5.4.3
   guanine + water + hydron => ammonium + 7H-xanthine  (cytosol)
   Genes: OOACHKCM_02800